# De Novo Triacylglycerol Biosynthesis TG(10:0/a-17:0/13:0) (SMP0158779)

Organism: Bos taurus
Category: Metabolite Pathway / Metabolic
Propagated by homology from SMP0031981

## Summary
A triglyceride (TG, triacylglycerol, TAG, or triacylglyceride) is an ester derived from glycerol and three fatty acids. Triglycerides are the main constituents of body fat in humans and other animals, as well as vegetable fat. They are also present in the blood to enable the bidirectional transference of adipose fat and blood glucose from the liver, and are a major component of human skin oils. (Wikipedia) De novo biosynthesis of triglycerides is also known as the phosphatidic acid pathway, and it is mainly associated with the liver and adipose tissue. All membrane-localized enzymes are coloured dark green in the image. First, dihydroxyacetone phosphate (or glycerone phosphate) from glycolysis is used by the cytosolic enzyme glycerol-3-phosphate dehydrogenase [NAD(+)] to synthesize sn-glycerol 3-phosphate. Second, the mitochondrial outer membrane enzyme glycerol-3-phosphate acyltransferase esterifies an acyl-group to the sn-1 position of sn-glycerol 3-phosphate to form 1-acyl-sn-glycerol 3-phosphate (lysophosphatidic acid or LPA). The next three steps are localized to the endoplasmic reticulum membrane. The enzyme 1-acyl-sn-glycerol-3-phosphate acyltransferase converts LPA into phosphatidic acid (1,2-diacyl-sn-glycerol 3-phosphate) by esterifying an acyl-group to the sn-2 position of the glycerol backbone. Next, magnesium-dependent phosphatidate phosphatase catalyzes the conversion of phosphatidic acid into diacylglycerol. Last, the enzyme diacylglycerol O-acyltransferase synthesizes triacylglycerol from diacylglycerol and a fatty acyl-CoA.

## Reactions among these elements
1. Dihydroxyacetone phosphate + NADH => Glycerol 3-phosphate + NAD; catalyst: Glycerol-3-phosphate dehydrogenase [NAD(+)], cytoplasmic (GPD1)
2. Decanoyl-CoA + Glycerol 3-phosphate => Coenzyme A + LysoPA(10:0/0:0); catalyst: Glycerol-3-phosphate acyltransferase (GNPAT), glycerol-3-phosphate acyltransferase
3. LysoPA(10:0/0:0) + Anteisoheptadecanoyl-CoA => Coenzyme A + PA(10:0/a-17:0); catalyst: 1-Acyl-sn-glycerol-3-phosphate acyltransferase (AGPAT1)
4. PA(10:0/a-17:0) + Water => DG(10:0/a-17:0/0:0) + Phosphate; catalyst: Phosphatidate phosphatase
5. DG(10:0/a-17:0/0:0) + Tridecanoyl-CoA => TG(10:0/a-17:0/13:0) + Coenzyme A; catalyst: Diacylglycerol O-acyltransferase

## Proteins
Glycerol-3-phosphate dehydrogenase [NAD(+)], cytoplasmic (GPD1, Q5EA88)

## Metabolites
Anteisoheptadecanoyl-CoA; Coenzyme A; Decanoyl-CoA; DG(10:0/a-17:0/0:0); Dihydroxyacetone phosphate; Glycerol 3-phosphate; Hydrogen Ion; LysoPA(10:0/0:0); NAD; NADH; PA(10:0/a-17:0); Phosphate; TG(10:0/a-17:0/13:0); Tridecanoyl-CoA; Water

## References
PMID 16305752, PMID 16276094, PMID 11860120, PMID 19393038, PMID 11827942, PMID 12077321